Alanine, aspartate and glutamate metabolism in an organism or community that the file does not name
Subsystem of MEint1719_SEED_model (celawson87/reverseEcology), a genome-scale metabolic model of an organism or community that the file does not name. It holds 7 reactions and 11 genes.
The model file names no subsystems; reactions are grouped by the subsystem or pathway that their identifiers have in BiGG, VMH, KEGG or MetaCyc, so a group may be only a fragment of its pathway.

- L-Aspartate + H2O + O2 => Oxaloacetate + NH3 + H2O2 in the cytosol_0. L-Aspartic acid:oxygen oxidoreductase (deaminating) (EC 1.4.3.16), encoded by MEint1719_CDS_2120.
- L-Aspartate + 2-Oxoglutarate <=> Oxaloacetate + L-Glutamate in the cytosol_0. L-Aspartate:2-oxoglutarate aminotransferase (EC 2.6.1.1), encoded by MEint1719_CDS_3725 or MEint1719_CDS_2838.
- ATP + NH3 + L-Glutamate => H+ + Phosphate + L-Glutamine + ADP in the cytosol_0. L-Glutamate:ammonia ligase (ADP-forming) (EC 6.3.1.2), encoded by MEint1719_CDS_3045 or MEint1719_CDS_3046.
- D-fructose-6-phosphate + L-Glutamine <=> L-Glutamate + D-Glucosamine phosphate in the cytosol_0. L-Glutamine:D-fructose-6-phosphate aminotransferase (hexose (EC 2.6.1.16), encoded by MEint1719_CDS_2298 or MEint1719_CDS_2804.
- NADP + 2 L-Glutamate <=> H+ + 2-Oxoglutarate + L-Glutamine + NADPH in the cytosol_0. L-Glutamate:NADP+ oxidoreductase (transaminating) (EC 1.4.1.13), encoded by MEint1719_CDS_2704 and MEint1719_CDS_2705.
- ATP + L-Aspartate + Citrulline <=> AMP + L-Argininosuccinate + PPi in the cytosol_0. L-Citrulline:L-aspartate ligase (AMP-forming) (EC 6.3.4.5), encoded by MEint1719_CDS_3243.
- H2O + NAD + L-Alanine <=> H+ + Pyruvate + NH3 + NADH in the cytosol_0. L-Alanine:NAD+ oxidoreductase (deaminating) (EC 1.4.1.1), encoded by MEint1719_CDS_2698.